Pantothenate and CoA biosynthesis in an organism or community that the file does not name
Subsystem of TBE6-bin-01 (celawson87/reverseEcology), a genome-scale metabolic model of an organism or community that the file does not name. It holds 10 reactions and 10 genes.
The model file names no subsystems; reactions are grouped by the subsystem or pathway that their identifiers have in BiGG, VMH, KEGG or MetaCyc, so a group may be only a fragment of its pathway.

- ATP + PAN <-> ADP + H+ + 4-phosphopantothenate in the cytosol. ATP:pantothenate 4'-phosphotransferase (EC 2.7.1.33), encoded by TBE6-bin-01_CDS_2171.
- CTP + L-Cysteine + 4-phosphopantothenate -> PPi + CMP + 2 H+ + (R)-4'-Phosphopantothenoyl-L-cysteine in the cytosol. 4 Phosphopantothenate L cysteine ligase (EC 6.3.2.5), encoded by TBE6-bin-01_CDS_2351.
- H+ + (R)-4'-Phosphopantothenoyl-L-cysteine -> CO2 + Phosphopantetheine in the cytosol. N-[(R)-4'-Phosphopantothenoyl]-L-cysteine carboxy-lyase (EC 4.1.1.36), encoded by TBE6-bin-01_CDS_2351 and TBE6-bin-01_CDS_2351.
- ATP + Phosphopantetheine <-> PPi + Dephospho-CoA in the cytosol. ATP:pantetheine-4'-phosphate adenylyltransferase (EC 2.7.7.3), encoded by TBE6-bin-01_CDS_2118.
- ATP + Dephospho-CoA -> ADP + CoA + H+ in the cytosol. ATP:dephospho-CoA 3'-phosphotransferase (EC 2.7.1.24), encoded by TBE6-bin-01_CDS_1696.
- ATP + L-Cysteine + 4-phosphopantothenate -> PPi + AMP + 2 H+ + (R)-4'-Phosphopantothenoyl-L-cysteine in the cytosol. 4 Phosphopantothenate L cysteine ligase (EC 6.3.2.5, 6.3.2.51), encoded by TBE6-bin-01_CDS_2351.
- NADP + Pantoate <-> NADPH + H+ + 2-Dehydropantoate in the cytosol. Pantoate NADP 2 oxidoreductase (EC 1.1.1.169), encoded by TBE6-bin-01_CDS_1515.
- H2O + 3-Methyl-2-oxobutanoate + 5-10-Methylenetetrahydrofolate <-> Tetrahydrofolate + 2-Dehydropantoate in the cytosol. 5 10 Methylenetetrahydrofolate 3 methyl 2 oxobutanoate hydroxymethyltransferase (EC 2.1.2.11), encoded by TBE6-bin-01_CDS_2038 or (TBE6-bin-01_CDS_2185 or TBE6-bin-01_CDS_1483 or TBE6-bin-01_CDS_1374).
- NADPH + H+ + ALCTT <-> NADP + 2,3-Dihydroxy-isovalerate in the cytosol. 2,3-Dihydroxy-3-methylbutanoate:NADP+ oxidoreductase (isomerizing) (EC 1.1.1.86), encoded by TBE6-bin-01_CDS_1515 or TBE6-bin-01_CDS_1515.
- 2,3-Dihydroxy-isovalerate -> H2O + 3-Methyl-2-oxobutanoate in the cytosol. 2,3-Dihydroxy-3-methylbutanoate hydro-lyase (EC 4.2.1.9), encoded by TBE6-bin-01_CDS_1512.

Genes: TBE6-bin-01_CDS_2351, TBE6-bin-01_CDS_1512, TBE6-bin-01_CDS_1696, TBE6-bin-01_CDS_2118, TBE6-bin-01_CDS_2171, TBE6-bin-01_CDS_1515, TBE6-bin-01_CDS_2038, TBE6-bin-01_CDS_2185, TBE6-bin-01_CDS_1483, TBE6-bin-01_CDS_1374